One subsystem of 2026.10 (emmamglass/ProbioticsAndWomensHealth), a genome-scale metabolic model of Thermoactinomyces vulgaris: 15 reactions and 8 genes.
The model file names no subsystems; reactions are grouped by the subsystem or pathway that their identifiers have in BiGG, VMH, KEGG or MetaCyc, so a group may be only a fragment of its pathway.
Gene identifiers with a prefix, such as pow:IJ21_24840, appear to be sequence matches in KEGG and can belong to other species.

1. 3-Hydroxyphenylacetate,NADH:oxygen oxidoreductase (3-hydroxylating), EC 1.14.13.3, 1.14.14.9
   3-Hydroxyphenylacetate + NADH + O2 + H+ -> Homoprotocatechuate + H2O + NAD  (cytosol)
   Genes: pow:IJ21_24840

2. 4-hydroxyphenylacetate,NADH:oxygen oxidoreductase (3-hydroxylating), EC 1.14.13.3, 1.14.14.9
   4-Hydroxyphenylacetate + NADH + O2 + H+ -> Homoprotocatechuate + H2O + NAD  (cytosol)
   Genes: pow:IJ21_24840

3. Adrenaline Oxidase, EC 1.4.3.4
   L-Adrenaline + H2O + O2 -> H2O2 + Methanamine + 3,4-Dihydroxymandelaldehyde  (cytosol)
   Genes: tvu:AB849_001750

4. 3,4-Dihydroxyphenylglycolaldehyde Reductase, EC 1.1.1.1
   3,4-Dihydroxymandelaldehyde + NADH + H+ <-> 3,4-Dihydroxyphenylethyleneglycol + NAD  (cytosol)
   Genes: btro:FJR70_10400 or chl:Chy400_1803

5. Normetanephrine Oxidase, EC 1.4.3.4
   L-Normetanephrine + H2O + O2 -> 3-Methoxy-4-hydroxyphenylglycolaldehyde + NH3 + H2O2  (cytosol)
   Genes: tvu:AB849_001750

6. 4-(2-Aminoethyl)-1,2-benzenediol:oxygen, EC 1.4.3.21, 1.4.3.4, 1.4.3.6
   Dopamine + H2O + O2 -> Protocatechuatealdehyde + NH3 + H2O2  (cytosol)
   Genes: tvu:AB849_001750

7. Tyramine:oxygen oxidoreductase(deaminating)(flavin-containing), EC 1.4.3.21, 1.4.3.4, 1.4.3.6
   Tyramine + H2O + O2 -> 4-Hydroxyphenylacetaldehyde + NH3 + H2O2  (cytosol)
   Genes: tvu:AB849_001750

8. Metanephrine Oxidase, EC 1.4.3.4
   L-Metanephrine + H2O + O2 -> H2O2 + Methanamine + 3-Methoxy-4-hydroxyphenylglycolaldehyde  (cytosol)
   Genes: tvu:AB849_001750

9. 3-Methoxytyramine:Oxygen Oxidoreductase (Deaminating) (Copper-Containing), EC 1.4.3.4
   3-Methoxytyramine + H2O + O2 -> 3-Methoxy-4-hydroxyphenylacetaldehyde + NH3 + H2O2  (cytosol)
   Genes: tvu:AB849_001750

10. Noradrenaline Oxidase, EC 1.4.3.4
   Arterenol + H2O + O2 -> NH3 + H2O2 + 3,4-Dihydroxymandelaldehyde  (cytosol)
   Genes: tvu:AB849_001750

11. L-Tyrosine:NAD+ oxidoreductase (deaminating), EC 1.4.1.20
   H2O + NAD + L-Tyrosine <-> NADH + NH3 + H+ + p-hydroxyphenylpyruvate  (cytosol)
   Genes: tvu:AB849_007145

12. 3-Fumarylpyruvate Fumarylhydrolase, EC 3.7.1.-, 3.7.1.20, 3.7.1.5
   3-Fumarylpyruvate + H2O -> Pyruvate + H+ + Fumarate  (cytosol)
   Genes: ntr:B0W44_11020

13. Homogentisate 1,2-dioxygenase, EC 1.13.11.5
   O2 + Homogentisate -> 4-Maleylacetoacetate + H+  (cytosol)
   Genes: tvu:AB849_012800

14. 4-Maleylacetoacetate cis-trans-isomerase, EC 5.2.1.2
   4-Maleylacetoacetate <-> Fumarylacetoacetate  (cytosol)

15. 4-Fumarylacetoacetate fumarylhydrola, EC 3.7.1.2
   Fumarylacetoacetate + H2O -> H+ + Fumarate + Acetoacetate  (cytosol)
   Genes: bbe:BBR47_40870

Subsystem: Tyrosine metabolism